KBase model GCF_000022265.1, a genome-scale metabolic model of Geotalea daltonii FRC-32: subsystems with one or two reactions
The model file names no subsystems; reactions are grouped by the subsystem or pathway that their identifiers have in BiGG, VMH, KEGG or MetaCyc, so a group may be only a fragment of its pathway.

Biosynthesis of siderophore group nonribosomal peptides
- H2O + Isochorismate → Pyruvate + 2,3-Dihydroxy-2,3-dihydrobenzoate in the cytosol. Isochorismate pyruvate-hydrolase (EC 3.3.2.1), encoded by GEOB_RS08560.

Benzoate degradation
- NADP + (S)-3-Hydroxybutyryl-CoA ⇌ NADPH + H+ + Acetoacetyl-CoA in the cytosol. (S)-3-Hydroxybutanoyl-CoA:NADP+ oxidoreductase (EC 1.1.1.157), encoded by GEOB_RS01090 and GEOB_RS00795 and GEOB_RS01205 and GEOB_RS00835.

Cysteine Metabolism
- H2O + ATP + GTP + Sulfate ⇌ Phosphate + PPi + GDP + H+ + APS in the cytosol. Sulfate adenyltransferase, encoded by GEOB_RS04010 and GEOB_RS07175 and GEOB_RS04005 and GEOB_RS07165.
- H2S2O3 + O-Acetyl-L-serine + trdrd → Acetate + H+ + Sulfite + L-Cysteine + trdox in the cytosol. O3-acetyl-L-serine:thiosulfate 2-amino-2-carboxyethyltransferase (reducing, L-cysteine-forming) (EC 2.5.1.47, 2.5.1.49), encoded by GEOB_RS06990 and GEOB_RS12545 and GEOB_RS12210.

superpathway of (Kdo)2-lipid A biosynthesis
- D-Arabinose5-phosphate ⇌ D-Ribulose5-phosphate in the cytosol. D-arabinose-5-phosphate aldose-ketose-isomerase (EC 5.3.1.13), encoded by GEOB_RS11325.

(aminomethyl)phosphonate degradation
- H2O + PPi → 2 Phosphate + H+ in the cytosol. diphosphate phosphohydrolase (EC 3.6.1.1), encoded by GEOB_RS10960.

Lipid A-core biosynthesis (E. coli K-12)
- 3 H+ + kdo2-lipid a + ADP-L-glycero-D-manno-heptose ⇌ ADP + heptosyl-kdo2-lipidA in the cytosol. heptosyltransferase I (LPS core synthesis) (EC 2.4.-.-), encoded by GEOB_RS10525.
- ADP-L-glycero-D-manno-heptose + heptosyl-kdo2-lipidA ⇌ ADP + heptosyl-heptosyl-kdo2-lipidA in the cytosol. heptosyltransferase II (LPS core synthesis) (EC 2.-.-.-), encoded by GEOB_RS10520 and GEOB_RS10500.

Taurine and hypotaurine metabolism
- ATP + Acetate ⇌ ADP + Acetylphosphate in the cytosol. ATP:acetate phosphotransferase (EC 2.7.2.1, 2.7.2.15), encoded by GEOB_RS09010 and GEOB_RS08075.
- Phosphate + Acetyl-CoA ⇌ CoA + Acetylphosphate in the cytosol. acetyl-CoA:phosphate acetyltransferase (EC 2.3.1.8), encoded by GEOB_RS08080.

Transport, Vacuolar
- H2O [cytosol] → H2O [extracellular space]. H2Ot5, no gene assigned.

Inositol phosphate metabolism
- H2O + Inositol 1-phosphate → Phosphate + L-Inositol in the cytosol. 1D-myo-Inositol 1-phosphate phosphohydrolase (EC 3.1.3.25), encoded by GEOB_RS09055.
- H2O + Inositol 4-phosphate → Phosphate + L-Inositol in the cytosol. 1D-myo-Inositol 4-phosphate phosphohydrolase (EC 3.1.3.25), encoded by GEOB_RS09055.

Purine and Pyrimidine Biosynthesis
- S-Dihydroorotate + Menaquinone 8 → Orotate + Menaquinol 8 in the cytosol. dihydroorotic acid (menaquinone-8) (EC 1.3.3.1), encoded by GEOB_RS13785 and GEOB_RS13780.

Teichoic acid biosynthesis
- Isopentenyldiphosphate + all-trans-Hexaprenyl diphosphate → PPi + H+ + all-trans-Heptaprenyl diphosphate in the cytosol. trans-hexaprenyltranstransferase (EC 2.5.1.-, 2.5.1.30), encoded by GEOB_RS07625.

superpathway of phospholipid biosynthesis I (bacteria)
- Glycerol-3-phosphate + strcoa → CoA + 1-octadecanoyl-sn-glycerol 3-phosphate in the cytosol. acyl-CoA:sn-glycerol-3-phosphate 1-O-acyltransferase (EC 2.3.1.15), encoded by GEOB_RS12945 and GEOB_RS04065.

Peptidoglycan Metabolism
- ATP + NH3 + Undecaprenyl-diphospho-N-acetylmuramoyl-(N-acetylglucosamine)-L-alanyl-D-glutamyl-L-lysyl-D-alanyl-D-alanine → ADP + Phosphate + H+ + Undecaprenyl-diphospho-N-acetylmuramoyl-(N-acetylglucosamine)-L-alanyl-D-glutaminyl-L-lysyl-D-alanyl-D-alanine in the cytosol. Undecaprenyl-diphospho-N-acetylmuramoyl-(N-acetylglucosamine)- (EC 6.3.1.2), encoded by GEOB_RS14845.

Aminobenzoate degradation
- H2O + Benzamide → NH3 + Benzoate in the cytosol. Acylamide aminohydrolase (EC 3.5.1.4), encoded by GEOB_RS05490.
- H2O + 4-Nitrophenyl phosphate → Phosphate + PNP in the cytosol. 4-Nitrophenyl phosphate phosphohydrolase (EC 3.1.3.1, 3.1.3.2, 3.1.3.41), encoded by GEOB_RS16520 and GEOB_RS06020.

Sulfur metabolism
- APS + trdrd → AMP + H+ + Sulfite + trdox in the cytosol. AMP,sulfite:thioredoxin-disulfide oxidoreductase(adenosine-5'-phosphosulfate-forming) (EC 1.8.4.10), encoded by GEOB_RS04000.
- 3-phosphoadenylylsulfate + trdrd → Adenosine 3-5-bisphosphate + H+ + Sulfite + trdox in the cytosol. adenosine 3',5'-bisphosphate,sulfite:oxidized-thioredoxin oxidoreductase (3'-phosphoadenosine-5'-phosphosulfate -forming) (EC 1.8.4.8), encoded by GEOB_RS04000.

Pentose and glucuronate interconversions
- UTP + Glucose-1-phosphate ⇌ PPi + UDP-glucose in the cytosol. UTP:alpha-D-glucose-1-phosphate uridylyltransferase (EC 2.7.7.9), encoded by GEOB_RS08960.

Lipoic acid metabolism
- ATP + Lipoate ⇌ PPi + Lipoyl-AMP in the cytosol. ATP:lipoate adenylyltransferase (EC 2.7.7.63), encoded by GEOB_RS06580.

superoxide radicals degradation
- 2 H+ + 2 O2- → O2 + H2O2 in the cytosol. Superoxide:superoxide oxidoreductase (EC 1.15.1.1), encoded by GEOB_RS05750 or GEOB_RS11690.

superpathway of chorismate metabolism
- H2O + GTP → Formate + H+ + 7,8-Dihydroneopterin 3'-triphosphate in the cytosol. GTP 7,8-8,9-dihydrolase (EC 3.5.4.16), encoded by GEOB_RS03480.
- 1-4-Dihydroxy-2-naphthoate + Farnesylfarnesylgeraniol → CO2 + PPi + 2-Demethylmenaquinol 8 in the cytosol. 1,4-dihydroxy-2-naphthoate octaprenyltransferase (EC 2.5.1.74), no gene assigned.

Citric Acid Cycle
- Fumarate + Menaquinol 8 ⇌ Succinate + Menaquinone 8 in the cytosol. fumarate reductase (EC 1.3.99.1), encoded by GEOB_RS09365 or GEOB_RS12085 or (GEOB_RS09370 and GEOB_RS09365).
- Fumarate + 2-Demethylmenaquinol 8 ⇌ Succinate + 2-Demethylmenaquinone 8 in the cytosol. fumarate reductase (EC 1.3.99.1), encoded by GEOB_RS09365 or GEOB_RS12085 or (GEOB_RS09370 and GEOB_RS09365).

Oxidoreduction of electron transfer metabolites
- NADH [cytosol] + 4.5 H+ [cytosol] + Ubiquinone-8 [cytosol] ⇌ NAD [cytosol] + 3.5 H+ [extracellular space] + Ubiquinol-8 [cytosol]. NADH dehydrogenase (ubiquinone-8 & 3.5 protons) (EC 1.6.5.3), encoded by GEOB_RS06355 and GEOB_RS02320 and GEOB_RS06340 and GEOB_RS06320 and GEOB_RS01160 and GEOB_RS06350 and GEOB_RS06325 and GEOB_RS02325 and GEOB_RS02290 and GEOB_RS01070 and GEOB_RS02340 and GEOB_RS06330 and GEOB_RS07990 and GEOB_RS02350 and GEOB_RS02330 and GEOB_RS06305 and GEOB_RS02295 and GEOB_RS06365 and GEOB_RS02355 and GEOB_RS01150 and GEOB_RS01080 and GEOB_RS02300 and GEOB_RS02335 and GEOB_RS02345 and GEOB_RS06345 and GEOB_RS01155 and GEOB_RS06300 and GEOB_RS02305 and GEOB_RS02315 and GEOB_RS01075 and GEOB_RS02310 and GEOB_RS06310 and GEOB_RS06360.

rubber biosynthesis
- Isopentenyldiphosphate + Farnesyldiphosphate → PPi + H+ + trans,trans,cis-Geranylgeranyl diphosphate in the cytosol. Farnesyl diphosphate:Isopentenyl diphosphate farnesyl cistransferase (EC 2.5.1.-), encoded by GEOB_RS07555.

Glutathione metabolism
- H2O + Cys-Gly ⇌ Glycine + L-Cysteine in the cytosol. L-cysteinylglycine dipeptidase (EC 3.4.11.1, 3.4.11.2, 3.4.11.23), encoded by GEOB_RS17935 or GEOB_RS15195 or GEOB_RS15445.
- L-Glutamate + Cys-Gly → H2O + GSH in the cytosol. glutathione gamma-glutamylaminopeptidase (EC 2.3.2.2, 3.4.19.13), no gene assigned.

ATP biosynthesis
- ADP [cytosol] + Phosphate [cytosol] + 4 H+ [extracellular space] ⇌ H2O [cytosol] + ATP [cytosol] + 3 H+ [cytosol]. F(1)-ATPase (EC 3.6.3.14, 7.1.2.2), encoded by GEOB_RS02215 and GEOB_RS02230 and GEOB_RS02220 and GEOB_RS02210 and GEOB_RS02225 and GEOB_RS02275.

adenosylcobalamin biosynthesis II (aerobic)
- S-Adenosyl-L-methionine + UroporphyrinogenIII ⇌ S-Adenosyl-homocysteine + H+ + Precorrin 1 in the cytosol. S-adenosyl-L-methionine:uroporphyrinogen-III C-methyltransferase (EC 2.1.1.107), encoded by GEOB_RS06480.
- S-Adenosyl-L-methionine + Precorrin 1 ⇌ S-Adenosyl-homocysteine + Precorrin 2 in the cytosol. S-adenosyl-L-methionine:precorrin-1 C-methyltransferase (EC 2.1.1.107), encoded by GEOB_RS06480.

D-Alanine metabolism
- L-Alanine ⇌ D-Alanine in the cytosol. alanine racemase (EC 5.1.1.1), encoded by GEOB_RS07065.
- ATP + 2 D-Alanine → ADP + Phosphate + H+ + Ala-Ala in the cytosol. D-AlanineD-Alanine ligase (ADP-forming) (EC 6.3.2.4), no gene assigned.

ophiobolin F biosynthesis
- Isopentenyldiphosphate + Geranylgeranyl diphosphate → PPi + H+ + pendp in the cytosol. geranylgeranyl-diphosphate:isopentenyl-diphosphate transtransferase (EC 2.5.1.81), encoded by GEOB_RS07625.

enterobacterial common antigen biosynthesis
- UDP-N-acetylglucosamine + Undecaprenylphosphate ⇌ UMP + Undecaprenyl diphospho N-acetyl-glucosamine in the cytosol. UDP-N-acetyl-D-glucosamine:undecaprenyl-phosphate N-acetyl-D-glucosamine phosphotransferase (EC 2.7.8.33), encoded by GEOB_RS19350.

aerobic respiration I (cytochrome c)
- Succinate + Ubiquinone-8 ⇌ Fumarate + Ubiquinol-8 in the cytosol. fumarate reductase complex (i.e. FRD, involved in anaerobic respiration, repressed in aerobic respiration) (EC 1.3.5.1, 1.3.99.1), encoded by GEOB_RS09365 or GEOB_RS12085 or (GEOB_RS09370 and GEOB_RS09365).

Quinone Biosynthesis
- Isopentenyldiphosphate + pendp → PPi + H+ + all-trans-Hexaprenyl diphosphate in the cytosol. PPTT (EC 2.5.1.-, 2.5.1.33), encoded by GEOB_RS07625.

Selenocompound metabolism
- H2O + ATP + Selenide ⇌ Phosphate + AMP + 2 H+ + Selenophosphate in the cytosol. ATP:selenide, water phosphotransferase (EC 2.7.9.3), encoded by GEOB_RS07070 and GEOB_RS12435.

Transport, extracellular
- Phosphate [extracellular space] + 3 Na+ [extracellular space] ⇌ Phosphate [cytosol] + 3 Na+ [cytosol]. phosphate transport in/out via three Na+ symporter (EC 2.A.58.-.-), encoded by GEOB_RS13845.
- Ca2+ [extracellular space] + H+ [cytosol] → Ca2+ [cytosol] + H+ [extracellular space]. calcium transport in/out via proton antiporter (EC 2.A.19.-.-), no gene assigned.

Carbon fixation in photosynthetic organisms
- D-fructose-6-phosphate + Glyceraldehyde3-phosphate ⇌ D-Xylulose5-phosphate + D-Erythrose4-phosphate in the cytosol. D-Fructose 6-phosphate:D-glyceraldehyde-3-phosphate glycolaldehyde transferase (EC 2.2.1.1), encoded by GEOB_RS04990 or (GEOB_RS06820 and GEOB_RS03310) or (GEOB_RS03315 and GEOB_RS06815).

long-chain fatty acid activation
- ATP + CoA + ocdca → PPi + AMP + H+ + strcoa in the cytosol. acyl-coenzyme A ligase (EC 6.2.1.3), encoded by GEOB_RS14630 and GEOB_RS16070 and GEOB_RS10935.
- ATP + CoA + Myristic acid → PPi + AMP + H+ + Myristoyl-CoA in the cytosol. acyl-coenzyme A ligase (EC 6.2.1.3), encoded by GEOB_RS14630 and GEOB_RS16070 and GEOB_RS10935.

Methionine and cysteine metabolism
- Succinate + H+ + Cystathionine ⇌ L-Cysteine + O-Succinyl-L-homoserine in the cytosol. O-Succinyl-L-homoserine succinate-lyase (adding cysteine) (EC 2.5.1.48), encoded by GEOB_RS07030.

Valine, leucine, and isoleucine metabolism
- NAD + 3-Hydroxyisobutyrate ⇌ NADH + H+ + 3-Oxo-2-methylpropanoate in the cytosol. 3-Hydroxy-2-methylpropanoate:NAD+ oxidoreductase (EC 1.1.1.31), encoded by GEOB_RS01090 and GEOB_RS00795 and GEOB_RS00835.
- NAD + 2-Isopropylmalate → NADH + CO2 + 4MOP in the cytosol. 3-isopropylmalate dehydrogenase, no gene assigned.

Central Metabolism
- CO2 + H+ + Succinyl-CoA + Reducedferredoxin ⇌ CoA + 2-Oxoglutarate + Oxidizedferredoxin in the cytosol. 2-oxoglutarate synthase (rev) (EC 1.2.7.3), encoded by (GEOB_RS14915 and GEOB_RS13225) or (GEOB_RS13235 and GEOB_RS14905) or (GEOB_RS13230 and GEOB_RS14910) or GEOB_RS13220.

Carbon fixation pathways in prokaryotes
- Fumarate + FADH2 → FAD + Succinate + H+ in the cytosol. Succinate:(acceptor) oxidoreductase (EC 1.3.99.1), encoded by (GEOB_RS09370 and GEOB_RS09365) or GEOB_RS12085.

Glycerolipid metabolism
- NAD + Glycerol ⇌ NADH + H+ + D-Glyceraldehyde in the cytosol. Glycerol:NAD+ oxidoreductase (EC 1.1.1.-, 1.1.1.1, 1.1.1.21), encoded by GEOB_RS00400 and GEOB_RS01325 and GEOB_RS12475 and GEOB_RS01300.
- ATP + Glycerol → ADP + H+ + Glycerol-3-phosphate in the cytosol. ATP:glycerol 3-phosphotransferase (EC 2.7.1.30), no gene assigned.

superpathway of cytosolic glycolysis (plants), pyruvate dehydrogenase and TCA cycle
- NAD + CoA + 2-Oxoglutarate ⇌ NADH + CO2 + Succinyl-CoA in the cytosol. 2-Oxoglutarate dehydrogenase complex (EC 1.2.1.M9, 1.2.4.2, 1.8.1.4), encoded by GEOB_RS09705 or GEOB_RS09715 or GEOB_RS09710.

Styrene degradation
- H2O + Acrylamide → NH3 + Acrylate in the cytosol. AMID5 (EC 3.5.1.4), encoded by GEOB_RS05490.

Nucleotide Metabolism
- AMP + Triphosphate ⇌ ADP + PPi in the cytosol. adenylate kinase (Inorganic triphosphate), encoded by GEOB_RS17940.

superpathway of histidine, purine, and pyrimidine biosynthesis
- S-Dihydroorotate + Ubiquinone-8 → Orotate + Ubiquinol-8 in the cytosol. (S)-dihydroorotate:quinone oxidoreductase (EC 1.3.3.1, 1.3.5.2), encoded by GEOB_RS13785 and GEOB_RS13780.

Transport, Outer Membrane Porin
- K+ [extracellular space] ⇌ K+ [cytosol]. Potassium uptake (EC 1.A.1.-.-), encoded by GEOB_RS14345.

Tryptophan metabolism
- H2O + Indole-3-acetamide → NH3 + Indoleacetate in the cytosol. Indole-3-acetamide amidohydrolase (EC 3.5.1.4), encoded by GEOB_RS05490.

sedoheptulose bisphosphate bypass
- ATP + Sedoheptulose7-phosphate ⇌ ADP + H+ + Sedoheptulose 1,7-bisphosphate in the cytosol. ATP:Sedoheptulose 7-phosphate 1-phosphotransferase (EC 2.7.1.11), encoded by GEOB_RS18740 and GEOB_RS17230 and GEOB_RS14275.

superpathway of purine nucleotides de novo biosynthesis II
- ATP + Formate + GAR → ADP + Phosphate + H+ + N-Formyl-GAR in the cytosol. glycinamide ribonucleotide transformylase (EC 2.1.2.-), encoded by GEOB_RS06195.

Fatty acid activation
- ATP + CoA + octadecenoate → PPi + AMP + Octadecenoyl-CoA in the cytosol. fatty-acid--CoA ligase (octadecenoate), encoded by GEOB_RS14630 and GEOB_RS16070 and GEOB_RS10935.

Alternate Carbon Metabolism
- Maltose + Maltohexaose ⇌ D-Glucose + Maltoheptaose in the cytosol. Amylomaltase (maltohexaose) (EC 2.4.1.25), encoded by GEOB_RS09390.

L-lysine biosynthesis I
- Pyruvate + L-Aspartate4-semialdehyde → 2 H2O + H+ + Dihydrodipicolinate in the cytosol. L-Aspartate-4-semialdehyde hydro-lyase (adding pyruvate and cyclizing) (EC 4.2.1.52), no gene assigned.

Toluene degradation
- H2O + NADP + p-Hydroxybenzaldehyde → NADPH + 2 H+ + 4-Hydroxybenzoate in the cytosol. 4-Hydroxybenzaldehyde:NADP+ oxidoreductase (EC 1.2.1.7), no gene assigned.

Fatty acid synthesis
- 16 NADPH + 15 H+ + Acetoacetyl-ACP + 7 Malonyl-acyl-carrierprotein- → 8 H2O + 16 NADP + 7 CO2 + 7 ACP + Octadecanoyl-ACP in the cytosol. Fatty acid biosynthesis (n-C18:0), no gene assigned.

L-leucine degradation I
- NAD + CoA + 4MOP → NADH + CO2 + Isovaleryl-CoA in the cytosol. 4-methyl-2-oxopentanoate:NAD+ oxidoreductase (CoA-mehtylpropanoylating) (EC 1.2.1.25), no gene assigned.

Lipids
- 12 NADPH + Acetyl-CoA + 17 H+ + 6 Malonyl-CoA → 5 H2O + 12 NADP + 7 CoA + 6 CO2 + Myristic acid in the cytosol. b-ketoacyl synthetase (n-C14:0), no gene assigned.